Carbon fixation in photosynthetic organisms - Vibrio vulnificus CMCP6
KEGG pathway vvu00710
Organism: Vibrio vulnificus CMCP6 (Prokaryotes > Bacteria > other Gammaproteobacteria > Vibrio)
Derived from the reference map by orthology, which does not show that the pathway is active here.
Class: Metabolism > Energy metabolism

CAM (Crassulacean acid metabolism), dark (module M00168, complete in this genome):
1) Phosphoenolpyruvate + CO2 => Oxaloacetate. Orthophosphate + Oxaloacetate <=> H2O + Phosphoenolpyruvate + CO2 (R00345, EC 4.1.1.31). Catalysed by phosphoenolpyruvate carboxylase: VV1_1369.
2) Oxaloacetate => (S)-Malate. (S)-Malate + NAD+ <=> Oxaloacetate + NADH + H+ (R00342, EC 1.1.1.37). Catalysed by malate dehydrogenase: mdh (VV1_0673).

Reductive pentose phosphate cycle (Calvin cycle) (module M00165, partly present):
1) CO2 + D-Ribulose 1,5-bisphosphate => 3-Phospho-D-glycerate. Reaction R00024. No gene is listed for this step.
2) 3-Phospho-D-glycerate => 3-Phospho-D-glyceroyl phosphate. ATP + 3-Phospho-D-glycerate <=> ADP + 3-Phospho-D-glyceroyl phosphate (R01512, EC 2.7.2.3). Catalysed by phosphoglycerate kinase: VV1_1540.
3) 3-Phospho-D-glyceroyl phosphate => D-Glyceraldehyde 3-phosphate. D-Glyceraldehyde 3-phosphate + Orthophosphate + NAD+ <=> 3-Phospho-D-glyceroyl phosphate + NADH + H+ (R01061, EC 1.2.1.12). Catalysed by glyceraldehyde 3-phosphate dehydrogenase (phosphorylating): gap (VV1_3140), gap (VV2_0764).
4) D-Glyceraldehyde 3-phosphate <=> Glycerone phosphate (R01015, EC 5.3.1.1). Catalysed by triosephosphate isomerase (TIM): tpiA (VV1_1343).
5) D-Glyceraldehyde 3-phosphate + Glycerone phosphate => D-Fructose 1,6-bisphosphate. D-Fructose 1,6-bisphosphate <=> Glycerone phosphate + D-Glyceraldehyde 3-phosphate (R01068, EC 4.1.2.13). Catalysed by fructose-bisphosphate aldolase, class II: fbaA (VV1_1541).
6) D-Fructose 1,6-bisphosphate => D-Fructose 6-phosphate. D-Fructose 1,6-bisphosphate + H2O <=> D-Fructose 6-phosphate + Orthophosphate (R00762, EC 3.1.3.11). Catalysed by fructose-1,6-bisphosphatase II: glpX (VV1_1349); fructose-1,6-bisphosphatase I: VV1_0707.
7) D-Fructose 6-phosphate + D-Glyceraldehyde 3-phosphate <=> D-Erythrose 4-phosphate + D-Xylulose 5-phosphate (R01067, EC 2.2.1.1). Catalysed by transketolase: tkt (VV2_0553), tkt (VV1_1537).
8) D-Erythrose 4-phosphate + Glycerone phosphate => Sedoheptulose 1,7-bisphosphate. Sedoheptulose 1,7-bisphosphate <=> Glycerone phosphate + D-Erythrose 4-phosphate (R01829, EC 4.1.2.13). Catalysed by fructose-bisphosphate aldolase, class II: fbaA.
9) From the product of step 7: D-Erythrose 4-phosphate + D-Fructose 6-phosphate => Sedoheptulose 7-phosphate + D-Glyceraldehyde 3-phosphate. Sedoheptulose 7-phosphate + D-Glyceraldehyde 3-phosphate <=> D-Erythrose 4-phosphate + D-Fructose 6-phosphate (R08575, EC 2.2.1.2). Catalysed by transaldolase: tal (VV2_0552).
10) From the product of step 8: Sedoheptulose 1,7-bisphosphate => Sedoheptulose 7-phosphate. Reaction R01845. No gene is listed for this step.
11) Sedoheptulose 7-phosphate + D-Glyceraldehyde 3-phosphate <=> D-Ribose 5-phosphate + D-Xylulose 5-phosphate (R01641, EC 2.2.1.1). Catalysed by transketolase: tkt.
12) D-Ribose 5-phosphate <=> D-Ribulose 5-phosphate (R01056, EC 5.3.1.6). Catalysed by ribose 5-phosphate isomerase A: rpiA (VV1_1547).
13) From the product of step 11: D-Xylulose 5-phosphate => D-Ribulose 5-phosphate. D-Ribulose 5-phosphate <=> D-Xylulose 5-phosphate (R01529, EC 5.1.3.1). Catalysed by ribulose-phosphate 3-epimerase: rpe (VV1_1386).
14) D-Ribulose 5-phosphate => D-Ribulose 1,5-bisphosphate. ATP + D-Ribulose 5-phosphate <=> ADP + D-Ribulose 1,5-bisphosphate (R01523, EC 2.7.1.19). Catalysed by phosphoribulokinase: VV1_1319.

Further reactions:
Oxaloacetate => Phosphoenolpyruvate. ATP + Oxaloacetate <=> ADP + Phosphoenolpyruvate + CO2 (R00341, EC 4.1.1.49). Catalysed by phosphoenolpyruvate carboxykinase (ATP): pckA (VV1_0881).
(S)-Malate <=> Pyruvate + CO2. (S)-Malate + NADP+ <=> Pyruvate + CO2 + NADPH + H+ (R00216, EC 1.1.1.40). Catalysed by malate dehydrogenase (oxaloacetate-decarboxylating)(NADP+): VV1_1361.

Modules complete in this genome:
CAM (Crassulacean acid metabolism), dark (M00168)
